Cardiolipin Biosynthesis CL(10:0/13:0/15:0/a-17:0) (SMP0177029, PW178721)

Organism: Homo sapiens
Category: Metabolite Pathway / Metabolic

Reactions among these elements
1. Dihydroxyacetone phosphate + NADH => Glycerol 3-phosphate + NAD; catalysed by Glycerol-3-phosphate dehydrogenase [NAD(+)], cytoplasmic (GPD1)
2. Decanoyl-CoA + Glycerol 3-phosphate => Coenzyme A + LysoPA(10:0/0:0); catalysed by Glycerol-3-phosphate acyltransferase (GPAM), glycerol-3-phosphate acyltransferase
3. LysoPA(10:0/0:0) + Tridecanoyl-CoA => Coenzyme A + PA(10:0/13:0); catalysed by 1-Acyl-sn-glycerol-3-phosphate acyltransferase epsilon

Proteins
Glycerol-3-phosphate dehydrogenase [NAD(+)], cytoplasmic (GPD1, P21695); 1-Acyl-sn-glycerol-3-phosphate acyltransferase epsilon (AGPAT5, Q9NUQ2); Phosphatidate cytidylyltransferase 2 (CDS2, O95674); CDP-diacylglycerol--glycerol-3-phosphate 3-phosphatidyltransferase, mitochondrial (PGS1, Q32NB8); Phosphatidylglycerophosphatase and protein-tyrosine phosphatase 1 (PTPMT1, Q8WUK0); Cardiolipin synthase (CRLS1, Q9UJA2); Glycerol-3-phosphate acyltransferase

Genes in the diagram
GPAM

Metabolites
Coenzyme A; Cytidine monophosphate; Cytidine triphosphate; Decanoyl-CoA; Dihydroxyacetone phosphate; Glycerol 3-phosphate; Hydrogen Ion; LysoPA(10:0/0:0); NAD; NADH; PA(10:0/13:0); PG(16:0/16:0); Phosphate; Pyrophosphate; Tridecanoyl-CoA; Water

Summary
Cardiolipin (CL) is an important component of the inner mitochondrial membrane where it constitutes about 20% of the total lipid composition. It is essential for the optimal function of numerous enzymes that are involved in mitochondrial energy metabolism (Wikipedia). Cardiolipin biosynthesis occurs mainly in the mitochondria, but there also exists an alternative synthesis route for CDP-diacylglycerol that takes place in the endoplasmic reticulum. This second route may supplement this pathway. All membrane-localized enzymes are coloured dark green in the image. First, dihydroxyacetone phosphate (or glycerone phosphate) from glycolysis is used by the cytosolic enzyme glycerol-3-phosphate dehydrogenase [NAD(+)] to synthesize sn-glycerol 3-phosphate. Second, the mitochondrial outer membrane enzyme glycerol-3-phosphate acyltransferase esterifies an acyl-group to the sn-1 position of sn-glycerol 3-phosphate to form 1-acyl-sn-glycerol 3-phosphate (lysophosphatidic acid or LPA). Third, the enzyme 1-acyl-sn-glycerol-3-phosphate acyltransferase converts LPA into phosphatidic acid (PA or 1,2-diacyl-sn-glycerol 3-phosphate) by esterifying an acyl-group to the sn-2 position of the glycerol backbone. PA is then transferred to the inner mitochondrial membrane to continue cardiolipin synthesis. Fourth, magnesium-dependent phosphatidate cytidylyltransferase catalyzes the conversion of PA into CDP-diacylglycerol. Fifth, CDP-diacylglycerol--glycerol-3-phosphate 3-phosphatidyltransferase synthesizes phosphatidylglycerophosphate (PGP). Sixth, phosphatidylglycerophosphatase and protein-tyrosine phosphatase dephosphorylates PGP to form phosphatidylglycerol (PG). Last, cardiolipin synthase catalyzes the synthesis of cardiolipin by transferring a phosphatidyl group from a second CDP-diacylglycerol to PG. It requires a divalent metal cation cofactor.

References
PMID 16678169, PMID 21173190, PMID 22409430, PMID 18238778, PMID 16460752, PMID 24549054, PMID 7772607, PMID 14702039, PMID 17974005